Glycine, serine and threonine metabolism in [Christensenellaceae] bacterium Phil10 (metagenomic species pangenome msp_1458)
Subsystem of Gut microbiome atlas model msp_1458, a genome-scale metabolic model of [Christensenellaceae] bacterium Phil10 (metagenomic species pangenome msp_1458). It holds 13 reactions.
The model file names no subsystems; reactions are grouped by the subsystem or pathway that their identifiers have in BiGG, VMH, KEGG or MetaCyc, so a group may be only a fragment of its pathway.

1. ATP:L-aspartate 4-phosphotransferase (rxn00337), EC 2.7.2.4
   ATP + L-Aspartate + H+ <-> ADP + 4-Phospho-L-aspartate  (cytosol)

2. L-Aspartate-4-semialdehyde:NADP+ oxidoreductase (phosphorylating) (rxn01643), EC 1.2.1.11
   NADP + Phosphate + L-Aspartate4-semialdehyde <-> NADPH + 4-Phospho-L-aspartate  (cytosol)

3. Sarcosine:oxygen oxidoreductase (demethylating) (rxn00433), EC 1.5.3.1
   H2O + O2 + Sarcosine -> H2O2 + Glycine + Formaldehyde  (cytosol)

4. Glycine:2-oxoglutarate aminotransferase (rxn00275), EC 2.6.1.4
   2-Oxoglutarate + Glycine <-> L-Glutamate + Glyoxalate  (cytosol)

5. 3-Phosphoserine:2-oxoglutarate aminotransferase (rxn02914), EC 2.6.1.52
   2-Oxoglutarate + phosphoserine <-> L-Glutamate + 3-Phosphonooxypyruvate  (cytosol)

6. 3-Phospho-D-glycerate:NAD+ 2-oxidoreductase (rxn01101), EC 1.1.1.95
   NADH + H+ + 3-Phosphonooxypyruvate -> NAD + 3-Phosphoglycerate  (cytosol)

7. 5,10-Methylenetetrahydrofolate:glycine hydroxymethyltransferase (rxn00692), EC 2.1.2.1
   H2O + Glycine + 5-10-Methylenetetrahydrofolate <-> L-Serine + Tetrahydrofolate  (cytosol)

8. L-serine ammonia-lyase (rxn00165), EC 4.2.1.13, 4.3.1.15, 4.3.1.17, 4.3.1.19
   L-Serine -> NH3 + Pyruvate  (cytosol)

9. S-aminomethyldihydrolipoylprotein:(6S)-tetrahydrofolate (rxn06600), EC 2.1.2.10
   Tetrahydrofolate + S-Aminomethyldihydrolipoylprotein <-> NH3 + 5-10-Methylenetetrahydrofolate + Dihydrolipolprotein  (cytosol)

10. dihydrolipoylprotein:NAD+ oxidoreductase (rxn06493), EC 1.8.1.4
   NAD + Dihydrolipolprotein <-> NADH + H+ + Lipoylprotein  (cytosol)

11. glycine:lipoylprotein oxidoreductase (decarboxylating and (rxn06377), EC 1.4.4.2
   Glycine + H+ + Lipoylprotein -> CO2 + S-Aminomethyldihydrolipoylprotein  (cytosol)

12. L-Cystathionine Lysteine-lyase (deaminating) (rxn00742), EC 4.4.1.1
   H2O + Cystathionine <-> NH3 + L-Cysteine + 2-Oxobutyrate  (cytosol)

13. O-Phospho-L-homoserine phospho-lyase (adding water) (rxn01069), EC 4.2.3.1, 4.2.99.2
   H2O + O-Phospho-L-homoserine -> Phosphate + H+ + L-Threonine  (cytosol)